12842 (SBRG/Pseudomonas_putida_GEMs): Cell Envelope Biosynthesis, O antigen Biosynthesis
Organism: an organism or community that the file does not name
7 reactions and 9 genes.
The model file names no subsystems; reactions are grouped by the subsystem or pathway that their identifiers have in BiGG, VMH, KEGG or MetaCyc, so a group may be only a fragment of its pathway.

1. UDP D GlcNAc 4 6 dehydratase
   UDP-N-acetyl-D-glucosamine → H2O + UDP 2 acetamido 2 6 dideoxy D xylo 4 hexulose  (cytosol)
   Genes: PP_1805

2. UDP 2 acetamido 2 6 dideoxy D xylo 4 hexulose
   H+ + NADH + UDP 2 acetamido 2 6 dideoxy D xylo 4 hexulose → NAD+ + UDP 2 acetamido 2 deoxy D quinovose  (cytosol)
   Genes: PP_1803

3. UDP 2 acetamido 2 deoxy D quinovoseundecaprenylphosphate transferase
   Undecaprenyl phosphate + UDP 2 acetamido 2 deoxy D quinovose → UMP + Undecaprenyl diphospho 2 acetamido 2 deoxy D quinovose  (cytosol)
   Genes: PP_1804

4. O specific antigen B band Pputida transport via flipase
   Undecaprenyl diphospho 2 acetamido 2 deoxy D quinovose [cytosol] → Undecaprenyl diphospho 2 acetamido 2 deoxy D quinovose [compartment p]

5. Pseudomonas LPS O antigen ligase periplasm
   Lipopolysaccharide core Pputida + Undecaprenyl diphospho 2 acetamido 2 deoxy D quinovose → H+ + Lipopolysacharide LPS from P putida KT2440 + Undecaprenyl diphosphate  (compartment p)
   Genes: PP_4936

6. P putida exopolysacharide LPS transport via ABC system periplasm to extracellular
   ATP [cytosol] + H2O [cytosol] + Lipopolysacharide LPS from P putida KT2440 [compartment p] → ADP [cytosol] + H+ [cytosol] + Lipopolysacharide LPS from P putida KT2440 [extracellular space] + Phosphate [cytosol]
   Genes: PP_0954 and PP_0953 and PP_0955 and PP_0982 and PP_0983

7. UDP 2 acetamido 2 6 dideoxy D xylo 4 hexulose
   H+ + NADPH + UDP 2 acetamido 2 6 dideoxy D xylo 4 hexulose → NADP+ + UDP 2 acetamido 2 deoxy D quinovose  (cytosol)
   Genes: PP_1803

Genes: PP_4936, PP_0954, PP_0953, PP_0955, PP_0982, PP_0983, PP_1805, PP_1803, PP_1804